One subsystem of AGORA2 Escherichia coli UMN026, a genome-scale metabolic model of Escherichia coli UMN026, version 2.01: 15 reactions and 12 genes.

reaction | equation | compartment | EC | gene rule | PMID
4-hydroxy-tetrahydrodipicolinate synthase | L-Aspartate 4-semialdehyde + Pyruvate <-> 4-hydroxy-tetrahydrodipicolinate + Water + proton | cytosol | - | 585056.7.2976.peg | -
4-hydroxy-tetrahydrodipicolinate reductase | 4-hydroxy-tetrahydrodipicolinate + proton + Nicotinamide adenine dinucleotide - reduced <-> Water + Nicotinamide adenine dinucleotide + 2,3,4,5-Tetrahydrodipicolinate | cytosol | - | 585056.7.215.peg | -
tetrahydrodipicolinate succinylase | Water + Succinyl-CoA + 2,3,4,5-Tetrahydrodipicolinate -> Coenzyme A + N-Succinyl-2-L-amino-6-oxoheptanedioate | cytosol | 2.3.1.117 | 585056.7.355.peg | -
succinyldiaminopimelate transaminase | 2-Oxoglutarate + N-Succinyl-LL-2,6-diaminoheptanedioate <-> L-glutamate + N-Succinyl-2-L-amino-6-oxoheptanedioate | cytosol | 2.6.1.17 | 585056.7.3994_8.peg | -
5-aminopentanoate:2-oxoglutarate aminotransferase | 5-Aminopentanoate + 2-Oxoglutarate <-> L-glutamate + 5-Oxopentanoate | cytosol | 2.6.1.48 | - | -
glutarate-semialdehyde:NAD+ oxidoreductase | Water + Nicotinamide adenine dinucleotide + 5-Oxopentanoate <-> Glutarate + 2 proton + Nicotinamide adenine dinucleotide - reduced | cytosol | 1.2.1.20 | - | -
glutaryl-CoA synthetase | ATP + Coenzyme A + Glutarate -> ADP + glutaryl-CoA(5-) + hydrogenphosphate | cytosol | 6.2.1.6 | - | -
N-acetyl-L,L-diaminopimelate deacetylase | Water + N6-Acetyl-LL-2,6-diaminoheptanedioate <-> LL-2,6-Diaminoheptanedioate + Acetate | cytosol | 3.5.1.47 | 585056.7.4501_17.peg | -
diaminopimelate epimerase | LL-2,6-Diaminoheptanedioate <-> meso-2,6-Diaminoheptanedioate | cytosol | 5.1.1.7 | ECUMN_4334 | -
diaminopimelate decarboxylase | meso-2,6-Diaminoheptanedioate + proton -> Carbon dioxide + L-lysine | cytosol | 4.1.1.20 | 585056.7.2671_21.peg or 585056.7.4517_22.peg | -
Lysine 2,3-aminomutase (EC 5.4.3.2) | L-lysine <-> (3S)-3,6-Diaminohexanoate | cytosol | 5.4.3.2 | ECUMN_4681 | -
lysine decarboxylase | proton + L-lysine -> 1,5-Diaminopentane + Carbon dioxide | cytosol | 4.1.1.18 | ECUMN_4665 or ECUMN_0183 | -
Cadaverine aminotranferase | 1,5-Diaminopentane + 2-Oxoglutarate -> L-glutamate + Water + proton + Piperideine | cytosol | - | - | -
Piperideine dehydrogenase | 2 Water + Nicotinamide adenine dinucleotide + Piperideine -> 5-Aminopentanoate + proton + Nicotinamide adenine dinucleotide - reduced | cytosol | 1.5.1 | - | -
succinyl-diaminopimelate desuccinylase | Water + N-Succinyl-LL-2,6-diaminoheptanedioate -> LL-2,6-Diaminoheptanedioate + Succinate | cytosol | 3.5.1.18 | 585056.7.2968.peg | -

Genes: 585056.7.215.peg, 585056.7.2976.peg, 585056.7.4501_17.peg, 585056.7.2671_21.peg, 585056.7.4517_22.peg, ECUMN_4334, ECUMN_4681, ECUMN_4665, ECUMN_0183, 585056.7.2968.peg, 585056.7.3994_8.peg, 585056.7.355.peg

Subsystem: Lysine metabolism